Murein Biosynthesis in an organism or community that the file does not name
Subsystem of ST32124_grampos_2022gapclosed (jeremymchacon/comets_protocols), a genome-scale metabolic model of an organism or community that the file does not name. It holds 12 reactions and 12 genes.
The model file names no subsystems; reactions are grouped by the subsystem or pathway that their identifiers have in BiGG, VMH, KEGG or MetaCyc, so a group may be only a fragment of its pathway.

1. N-Acetylneuraminate pyruvate-lyase (ACNPLYS), EC 2.5.1.56
   N-Acetyl-D-mannosamine + H2O + Phosphoenolpyruvate -> N-Acetylneuraminate + Phosphate  (cytosol)
   Genes: ST2760738014

2. Murein D,D-carboxypeptidase (murein5p3p) (periplasm) (MDDCP5pp), EC 3.4.16.4
   H2O + Two linked disacharide pentapeptide and tripeptide murein units (uncrosslinked, middle of chain) -> D-Alanine + Two linked disacharide tetrapeptide and tripeptide murein units (uncrosslinked, middle of chain)  (periplasm)
   Genes: G_ST2760738862 or ST2760743101

3. Murein polymerizing transglycosylase (MPTG)
   2 Undecaprenyl-diphospho-N-acetylmuramoyl-(N-acetylglucosamine)-L-ala-D-glu-meso-2,6-diaminopimeloyl-D-ala-D-ala [cytosol] -> 2 H+ [cytosol] + 2 Undecaprenyl diphosphate [cytosol] + Two linked disacharide pentapeptide murein units (uncrosslinked, middle of chain) [periplasm]
   Genes: G_ST2760737845 or ST2760738602 or ST2760738825 or ST2760738972 or ST2760740565 or ST2760740859 or (G_ST2760738825 and ST2760738972) or (G_ST2760738972 and ST2760740565)

4. Murein crosslinking transpeptidase 1A:(A2pm->D-ala) (periplasm) (MCTP1App)
   Two linked disacharide pentapeptide murein units (uncrosslinked, middle of chain) -> D-Alanine + Two disacharide linked murein units, pentapeptide crosslinked tetrapeptide (A2pm->D-ala) (middle of chain)  (periplasm)
   Genes: G_ST2760738825 or ST2760740255 or ST2760740565

5. Murein D,D-carboxypeptidase (murein5px4p) (periplasm) (MDDCP1pp), EC 3.4.16.4
   H2O + Two disacharide linked murein units, pentapeptide crosslinked tetrapeptide (A2pm->D-ala) (middle of chain) -> D-Alanine + Two disacharide linked murein units, tetrapeptide corsslinked tetrapeptide (A2pm->D-ala) (middle of chain)  (periplasm)
   Genes: G_ST2760738862 or ST2760743101

6. Murein crosslinking transpeptidase 1B:(A2pm->A2pm) (periplasm) (MCTP1Bpp)
   Two linked disacharide pentapeptide murein units (uncrosslinked, middle of chain) -> D-Alanyl-D-alanine + Two disacharide linked murein units, pentapeptide corsslinked tripeptide (A2pm->A2pm) (middle of chain)  (periplasm)
   Genes: G_ST2760738825 or ST2760740255 or ST2760740565

7. Murein L,D-carboxypeptidase (murein5px3p) (periplasm) (MLDCP3App), EC 3.4.17.13
   H2O + Two disacharide linked murein units, pentapeptide corsslinked tripeptide (A2pm->A2pm) (middle of chain) -> D-Alanyl-D-alanine + Two disacharide linked murein units, tripeptide crosslinked tripeptide (A2pm->A2pm) (middle of chain)  (periplasm)

8. Murein D,D-carboxypeptidase (murein5p5p) (periplasm) (MDDCP3pp), EC 3.4.16.4
   H2O + Two linked disacharide pentapeptide murein units (uncrosslinked, middle of chain) -> D-Alanine + Two linked disacharide pentapeptide and tetrapeptide murein units (uncrosslinked, middle of chain)  (periplasm)
   Genes: G_ST2760738862 or ST2760743101

9. Murein D,D-carboxypeptidase (murein5p4p) (periplasm) (MDDCP4pp), EC 3.4.16.4
   H2O + Two linked disacharide pentapeptide and tetrapeptide murein units (uncrosslinked, middle of chain) -> D-Alanine + Two linked disacharide tetrapeptide murein units (uncrosslinked, middle of chain)  (periplasm)
   Genes: G_ST2760738862 or ST2760743101

10. Murein polymerizing transglycosylase 2 (three linked units) (MPTG2)
   Undecaprenyl-diphospho-N-acetylmuramoyl-(N-acetylglucosamine)-L-ala-D-glu-meso-2,6-diaminopimeloyl-D-ala-D-ala [cytosol] + Two linked disacharide pentapeptide murein units (uncrosslinked, middle of chain) [periplasm] -> H+ [cytosol] + Undecaprenyl diphosphate [cytosol] + Three linked disacharide pentapeptide murein units (uncrosslinked, middle of chain) [periplasm]
   Genes: G_ST2760738825 or ST2760738972 or ST2760740565 or (G_ST2760738825 and ST2760738972) or (G_ST2760738972 and ST2760740565)

11. Murein crosslinking transpeptidase 1A:(A2pm->D-ala) (periplasm) (MCTP2App)
   Three linked disacharide pentapeptide murein units (uncrosslinked, middle of chain) -> 2 D-Alanine + Three disacharide linked murein units (pentapeptide crosslinked tetrapeptide (A2pm->D-ala) tetrapeptide corsslinked tetrapeptide (A2pm->D-ala)) (middle of chain)  (periplasm)
   Genes: G_ST2760738825 or ST2760740255 or ST2760740565

12. Murein D,D-carboxypeptidase (murein5px4px4p) (periplasm) (MDDCP2pp), EC 3.4.16.4
   H2O + Three disacharide linked murein units (pentapeptide crosslinked tetrapeptide (A2pm->D-ala) tetrapeptide corsslinked tetrapeptide (A2pm->D-ala)) (middle of chain) -> D-Alanine + Three disacharide linked murein units (tetrapeptide crosslinked tetrapeptide (A2pm->D-ala) & tetrapeptide corsslinked tetrapeptide (A2pm->D-ala)) (middle of chain)  (periplasm)
   Genes: G_ST2760738862 or ST2760743101

Genes: ST2760738014, G_ST2760738825, ST2760740255, ST2760740565, G_ST2760738862, ST2760743101, G_ST2760737845, ST2760738602, ST2760738825, ST2760738972, ST2760740859, G_ST2760738972